iECO111_1330 (pascalaldo/bigg_models_data): Glycerophospholipid Metabolism (part 2 of 2)
Organism: an organism or community that the file does not name
246 reactions and 24 genes.

125. 2-acyl-glycerophospho-glycerol acyltransferase (n-C18:1) (2AGPGAT181)
   ATP + octadecenoate (n-C18:1) + 2-Acyl-sn-glycero-3-phosphoglycerol (n-C18:1) → AMP + Phosphatidylglycerol (dioctadec-11-enoyl, n-C18:1) + Diphosphate  (cytosol)
   Genes: ECO111_3565

126. aldose reductase (acetol) (ALR4x)
   Acetol + NADH + H+ → (R)-Propane-1,2-diol + NAD+  (cytosol)
   Genes: ECO111_4771

127. Glycerophosphodiester phosphodiesterase (Glycerophosphocholine) (GPDDA1), EC 3.1.4.2, 3.1.4.46
   sn-Glycero-3-phosphocholine + H2O → Glycerol 3-phosphate + H+ + Choline  (cytosol)
   Genes: ECO111_4257

128. Glycerophosphodiester phosphodiesterase (Glycerophosphocholine) (GPDDA1pp), EC 3.1.4.2, 3.1.4.46
   sn-Glycero-3-phosphocholine + H2O → Glycerol 3-phosphate + H+ + Choline  (periplasm)
   Genes: ECO111_2991

129. Glycerophosphodiester phosphodiesterase (Glycerophosphoserine) (GPDDA3), EC 3.1.4.46
   H2O + Glycerophosphoserine → Glycerol 3-phosphate + H+ + L-Serine  (cytosol)
   Genes: ECO111_4257

130. Glycerophosphodiester phosphodiesterase (Glycerophosphoserine) (GPDDA3pp), EC 3.1.4.46
   H2O + Glycerophosphoserine → Glycerol 3-phosphate + H+ + L-Serine  (periplasm)
   Genes: ECO111_2991

131. Glycerophosphodiester phosphodiesterase (Glycerophosphoinositol) (GPDDA5), EC 3.1.4.44
   H2O + sn-Glycero-3-phospho-1-inositol → Glycerol 3-phosphate + H+ + myo-Inositol  (cytosol)
   Genes: ECO111_4257

132. Glycerophosphodiester phosphodiesterase (Glycerophosphoinositol) (GPDDA5pp), EC 3.1.4.44
   sn-Glycero-3-phospho-1-inositol + H2O → Glycerol 3-phosphate + myo-Inositol + H+  (periplasm)
   Genes: ECO111_2991

133. Lysophospholipase L2 (2-acylglycerophosphotidate, n-C12:0) (LPLIPAL2A120), EC 3.1.1.5
   2-dodecanoyl-sn-glycerol 3-phosphate + H2O → Glycerol 3-phosphate + 2 H+ + Dodecanoate (n-C12:0)  (cytosol)
   Genes: ECO111_4653

134. Lysophospholipase L2 (2-acylglycerophosphotidate, n-C14:0) (LPLIPAL2A140), EC 3.1.1.5
   2-tetradecanoyl-sn-glycerol 3-phosphate + H2O → Glycerol 3-phosphate + tetradecanoate (n-C14:0) + 2 H+  (cytosol)
   Genes: ECO111_4653

135. Lysophospholipase L2 (2-acylglycerophosphotidate, n-C14:1) (LPLIPAL2A141), EC 3.1.1.5
   H2O + 2-tetradec-7-enoyl-sn-glycerol 3-phosphate → Glycerol 3-phosphate + tetradecenoate (n-C14:1) + 2 H+  (cytosol)
   Genes: ECO111_4653

136. Lysophospholipase L2 (2-acylglycerophosphotidate, n-C16:0) (LPLIPAL2A160), EC 3.1.1.5
   2-hexadecanoyl-sn-glycerol 3-phosphate + H2O → Glycerol 3-phosphate + 2 H+ + Hexadecanoate (n-C16:0)  (cytosol)
   Genes: ECO111_4653

137. Lysophospholipase L2 (2-acylglycerophosphotidate, n-C16:1) (LPLIPAL2A161)
   H2O + 2-hexadec-9-enoyl-sn-glycerol 3-phosphate → Hexadecenoate (n-C16:1) + Glycerol 3-phosphate + 2 H+  (cytosol)
   Genes: ECO111_4653

138. Lysophospholipase L2 (2-acylglycerophosphotidate, n-C18:0) (LPLIPAL2A180), EC 3.1.1.5
   2-octadecanoyl-sn-glycerol 3-phosphate + H2O → octadecanoate (n-C18:0) + Glycerol 3-phosphate + 2 H+  (cytosol)
   Genes: ECO111_4653

139. Lysophospholipase L2 (2-acylglycerophosphotidate, n-C18:1) (LPLIPAL2A181)
   H2O + 2-octadec-11-enoyl-sn-glycerol 3-phosphate → octadecenoate (n-C18:1) + Glycerol 3-phosphate + 2 H+  (cytosol)
   Genes: ECO111_4653

140. Lysophospholipase L2 (2-acylglycerophosphoethanolamine, n-C12:0) (LPLIPAL2E120)
   H2O + 2-Acyl-sn-glycero-3-phosphoethanolamine (n-C12:0) → sn-Glycero-3-phosphoethanolamine + H+ + Dodecanoate (n-C12:0)  (cytosol)
   Genes: ECO111_4653

141. Lysophospholipase L2 (2-acylglycerophosphoethanolamine, n-C14:0) (LPLIPAL2E140)
   2-Acyl-sn-glycero-3-phosphoethanolamine (n-C14:0) + H2O → sn-Glycero-3-phosphoethanolamine + tetradecanoate (n-C14:0) + H+  (cytosol)
   Genes: ECO111_4653

142. Lysophospholipase L2 (2-acylglycerophosphoethanolamine, n-C14:1) (LPLIPAL2E141)
   H2O + 2-Acyl-sn-glycero-3-phosphoethanolamine (n-C14:1) → sn-Glycero-3-phosphoethanolamine + H+ + tetradecenoate (n-C14:1)  (cytosol)
   Genes: ECO111_4653

143. Lysophospholipase L2 (2-acylglycerophosphoethanolamine, n-C16:0) (LPLIPAL2E160), EC 3.1.1.5
   H2O + 2-Acyl-sn-glycero-3-phosphoethanolamine (n-C16:0) → sn-Glycero-3-phosphoethanolamine + H+ + Hexadecanoate (n-C16:0)  (cytosol)
   Genes: ECO111_4653

144. Lysophospholipase L2 (2-acylglycerophosphoethanolamine, n-C16:1) (LPLIPAL2E161)
   H2O + 2-Acyl-sn-glycero-3-phosphoethanolamine (n-C16:1) → Hexadecenoate (n-C16:1) + sn-Glycero-3-phosphoethanolamine + H+  (cytosol)
   Genes: ECO111_4653

145. Lysophospholipase L2 (2-acylglycerophosphoethanolamine, n-C18:0) (LPLIPAL2E180), EC 3.1.1.5
   2-Acyl-sn-glycero-3-phosphoethanolamine (n-C18:0) + H2O → octadecanoate (n-C18:0) + sn-Glycero-3-phosphoethanolamine + H+  (cytosol)
   Genes: ECO111_4653

146. Lysophospholipase L2 (2-acylglycerophosphoethanolamine, n-C18:1) (LPLIPAL2E181)
   H2O + 2-Acyl-sn-glycero-3-phosphoethanolamine (n-C18:1) → sn-Glycero-3-phosphoethanolamine + octadecenoate (n-C18:1) + H+  (cytosol)
   Genes: ECO111_4653

147. Lysophospholipase L2 (2-acylglycerophosphoglycerol, n-C12:0) (LPLIPAL2G120)
   2-Acyl-sn-glycero-3-phosphoglycerol (n-C12:0) + H2O → Glycerophosphoglycerol + H+ + Dodecanoate (n-C12:0)  (cytosol)
   Genes: ECO111_4653

148. Lysophospholipase L2 (2-acylglycerophosphoglycerol, n-C14:0) (LPLIPAL2G140)
   2-Acyl-sn-glycero-3-phosphoglycerol (n-C14:0) + H2O → Glycerophosphoglycerol + tetradecanoate (n-C14:0) + H+  (cytosol)
   Genes: ECO111_4653

149. Lysophospholipase L2 (2-acylglycerophosphoglycerol, n-C14:1) (LPLIPAL2G141)
   H2O + 2-Acyl-sn-glycero-3-phosphoglycerol (n-C14:1) → Glycerophosphoglycerol + tetradecenoate (n-C14:1) + H+  (cytosol)
   Genes: ECO111_4653

150. Lysophospholipase L2 (2-acylglycerophosphoglycerol, n-C16:0) (LPLIPAL2G160)
   H2O + 2-Acyl-sn-glycero-3-phosphoglycerol (n-C16:0) → Glycerophosphoglycerol + H+ + Hexadecanoate (n-C16:0)  (cytosol)
   Genes: ECO111_4653

151. Lysophospholipase L2 (2-acylglycerophosphoglycerol, n-C16:1) (LPLIPAL2G161)
   2-Acyl-sn-glycero-3-phosphoglycerol (n-C16:1) + H2O → Hexadecenoate (n-C16:1) + Glycerophosphoglycerol + H+  (cytosol)
   Genes: ECO111_4653

152. Lysophospholipase L2 (2-acylglycerophosphoglycerol, n-C18:0) (LPLIPAL2G180)
   H2O + 2-Acyl-sn-glycero-3-phosphoglycerol (n-C18:0) → Glycerophosphoglycerol + H+ + octadecanoate (n-C18:0)  (cytosol)
   Genes: ECO111_4653

153. Lysophospholipase L2 (2-acylglycerophosphoglycerol, n-C18:1) (LPLIPAL2G181)
   2-Acyl-sn-glycero-3-phosphoglycerol (n-C18:1) + H2O → octadecenoate (n-C18:1) + Glycerophosphoglycerol + H+  (cytosol)
   Genes: ECO111_4653

154. phosphatidylglycerol phosphate phosphatase (periplasm, n-C14:0) (PGPP120pp), EC 3.1.3.27
   Phosphatidylglycerophosphate (didodecanoyl, n-C12:0) + H2O → Phosphatidylglycerol (didodecanoyl, n-C12:0) + Phosphate  (periplasm)
   Genes: ECO111_0448 or ECO111_1659

155. cardiolipin synthase (periplasmic, n-C12:0) (CLPNS120pp)
   2 Phosphatidylglycerol (didodecanoyl, n-C12:0) ⇌ cardiolipin (tetradodecanoyl, n-C12:0) + Glycerol  (periplasm)
   Genes: ECO111_0850 or ECO111_1576

156. cardiolipin hydrolase (periplasm, n-C12:0) (CLPNH120pp)
   cardiolipin (tetradodecanoyl, n-C12:0) + H2O → H+ + 1,2-didodecanoyl-sn-glycerol 3-phosphate + Phosphatidylglycerol (didodecanoyl, n-C12:0)  (periplasm)

157. Phosphatidate phosphatase (periplasmic, n-C12:0) (PAPA120pp)
   1,2-didodecanoyl-sn-glycerol 3-phosphate + H2O → 1,2-Diacyl-sn-glycerol (didodecanoyl, n-C12:0) + Phosphate  (periplasm)
   Genes: ECO111_1659

158. Phospholipase A1 (phosphatidate, n-C12:0) (periplasm) (PLIPA1A120pp), EC 3.1.1.32
   1,2-didodecanoyl-sn-glycerol 3-phosphate + H2O → Dodecanoate (n-C12:0) + 2-dodecanoyl-sn-glycerol 3-phosphate  (periplasm)
   Genes: ECO111_4649

159. Phospholipase A2 (phosphatidate, n-C12:0) (periplasm) (PLIPA2A120pp), EC 3.1.1.4
   1,2-didodecanoyl-sn-glycerol 3-phosphate + H2O → Dodecanoate (n-C12:0) + H+ + 1-dodecanoyl-sn-glycerol 3-phosphate  (periplasm)
   Genes: ECO111_4649

160. Lysophospholipase L1 (2-acylglycerophosphotidate, n-C12:0) (periplasm) (LPLIPAL1A120pp), EC 3.1.1.5
   1-dodecanoyl-sn-glycerol 3-phosphate + H2O → Glycerol 3-phosphate + H+ + Dodecanoate (n-C12:0)  (periplasm)
   Genes: ECO111_0529

161. Phospholipase A1 (phosphatidylglycerol, n-C12:0) (periplasm) (PLIPA1G120pp)
   Phosphatidylglycerol (didodecanoyl, n-C12:0) + H2O → H+ + Dodecanoate (n-C12:0) + 2-Acyl-sn-glycero-3-phosphoglycerol (n-C12:0)  (periplasm)
   Genes: ECO111_4649

162. Phospholipase A2 (phosphatidylglycerol, n-C12:0) (periplasm) (PLIPA2G120pp)
   Phosphatidylglycerol (didodecanoyl, n-C12:0) + H2O → H+ + 1-Acyl-sn-glycero-3-phosphoglycerol (n-C12:0) + Dodecanoate (n-C12:0)  (periplasm)
   Genes: ECO111_4649

163. Lysophospholipase L1 (2-acylglycerophosphoglycerol, n-C12:0) (periplasm) (LPLIPAL1G120pp)
   1-Acyl-sn-glycero-3-phosphoglycerol (n-C12:0) + H2O → Glycerophosphoglycerol + H+ + Dodecanoate (n-C12:0)  (periplasm)
   Genes: ECO111_0529

164. Glycerophosphodiester phosphodiesterase (Glycerophosphoglycerol) (GPDDA4pp), EC 3.1.4.46
   Glycerophosphoglycerol + H2O → Glycerol 3-phosphate + H+ + Glycerol  (periplasm)
   Genes: ECO111_2991

165. cardiolipin synthase (periplasmic, n-C14:0) (CLPNS140pp)
   2 Phosphatidylglycerol (ditetradecanoyl, n-C14:0) ⇌ Glycerol + cardiolipin (tetratetradecanoyl, n-C14:0)  (periplasm)
   Genes: ECO111_1576 or ECO111_0850

166. cardiolipin hydrolase (periplasm, n-C14:0) (CLPNH140pp)
   cardiolipin (tetratetradecanoyl, n-C14:0) + H2O → H+ + 1,2-ditetradecanoyl-sn-glycerol 3-phosphate + Phosphatidylglycerol (ditetradecanoyl, n-C14:0)  (periplasm)

167. Phosphatidate phosphatase (periplasmic, n-C14:0) (PAPA140pp)
   1,2-ditetradecanoyl-sn-glycerol 3-phosphate + H2O → 1,2-Diacyl-sn-glycerol (ditetradecanoyl, n-C14:0) + Phosphate  (periplasm)
   Genes: ECO111_1659

168. Phospholipase A1 (phosphatidate, n-C14:0) (periplasm) (PLIPA1A140pp), EC 3.1.1.32
   1,2-ditetradecanoyl-sn-glycerol 3-phosphate + H2O → 2-tetradecanoyl-sn-glycerol 3-phosphate + tetradecanoate (n-C14:0)  (periplasm)
   Genes: ECO111_4649

169. Phospholipase A2 (phosphatidate, n-C14:0) (periplasm) (PLIPA2A140pp), EC 3.1.1.4
   1,2-ditetradecanoyl-sn-glycerol 3-phosphate + H2O → H+ + 1-tetradecanoyl-sn-glycerol 3-phosphate + tetradecanoate (n-C14:0)  (periplasm)
   Genes: ECO111_4649

170. Lysophospholipase L1 (2-acylglycerophosphotidate, n-C14:0) (periplasm) (LPLIPAL1A140pp), EC 3.1.1.5
   H2O + 1-tetradecanoyl-sn-glycerol 3-phosphate → Glycerol 3-phosphate + H+ + tetradecanoate (n-C14:0)  (periplasm)
   Genes: ECO111_0529

171. Phospholipase A1 (phosphatidylglycerol, n-C14:0) (periplasm) (PLIPA1G140pp)
   H2O + Phosphatidylglycerol (ditetradecanoyl, n-C14:0) → H+ + 2-Acyl-sn-glycero-3-phosphoglycerol (n-C14:0) + tetradecanoate (n-C14:0)  (periplasm)
   Genes: ECO111_4649

172. Phospholipase A2 (phosphatidylglycerol, n-C14:0) (periplasm) (PLIPA2G140pp)
   H2O + Phosphatidylglycerol (ditetradecanoyl, n-C14:0) → H+ + 1-Acyl-sn-glycero-3-phosphoglycerol (n-C14:0) + tetradecanoate (n-C14:0)  (periplasm)
   Genes: ECO111_4649

173. Lysophospholipase L1 (2-acylglycerophosphoglycerol, n-C14:0) (periplasm) (LPLIPAL1G140pp)
   H2O + 1-Acyl-sn-glycero-3-phosphoglycerol (n-C14:0) → Glycerophosphoglycerol + H+ + tetradecanoate (n-C14:0)  (periplasm)
   Genes: ECO111_0529

174. cardiolipin synthase (periplasmic, n-C14:1) (CLPNS141pp)
   2 Phosphatidylglycerol (ditetradec-7-enoyl, n-C14:1) ⇌ Glycerol + cardiolipin (tetratetradec-7-enoyl, n-C14:1)  (periplasm)
   Genes: ECO111_0850 or ECO111_1576

175. cardiolipin hydrolase (periplasm, n-C14:1) (CLPNH141pp)
   cardiolipin (tetratetradec-7-enoyl, n-C14:1) + H2O → H+ + 1,2-ditetradec-7-enoyl-sn-glycerol 3-phosphate + Phosphatidylglycerol (ditetradec-7-enoyl, n-C14:1)  (periplasm)

176. Phosphatidate phosphatase (periplasmic, n-C14:1) (PAPA141pp)
   1,2-ditetradec-7-enoyl-sn-glycerol 3-phosphate + H2O → Phosphate + 1,2-Diacyl-sn-glycerol (ditetradec-7-enoyl, n-C14:1)  (periplasm)
   Genes: ECO111_1659

177. Phospholipase A1 (phosphatidate, n-C14:1) (periplasm) (PLIPA1A141pp), EC 3.1.1.32
   1,2-ditetradec-7-enoyl-sn-glycerol 3-phosphate + H2O → tetradecenoate (n-C14:1) + 2-tetradec-7-enoyl-sn-glycerol 3-phosphate  (periplasm)
   Genes: ECO111_4649

178. Phospholipase A2 (phosphatidate, n-C14:1) (periplasm) (PLIPA2A141pp), EC 3.1.1.4
   H2O + 1,2-ditetradec-7-enoyl-sn-glycerol 3-phosphate → tetradecenoate (n-C14:1) + H+ + 1-tetradec-7-enoyl-sn-glycerol 3-phosphate  (periplasm)
   Genes: ECO111_4649

179. Lysophospholipase L1 (2-acylglycerophosphotidate, n-C14:1) (periplasm) (LPLIPAL1A141pp), EC 3.1.1.5
   H2O + 1-tetradec-7-enoyl-sn-glycerol 3-phosphate → Glycerol 3-phosphate + H+ + tetradecenoate (n-C14:1)  (periplasm)
   Genes: ECO111_0529

180. Phospholipase A1 (phosphatidylglycerol, n-C14:1) (periplasm) (PLIPA1G141pp)
   H2O + Phosphatidylglycerol (ditetradec-7-enoyl, n-C14:1) → tetradecenoate (n-C14:1) + H+ + 2-Acyl-sn-glycero-3-phosphoglycerol (n-C14:1)  (periplasm)
   Genes: ECO111_4649

181. Phospholipase A2 (phosphatidylglycerol, n-C14:1) (periplasm) (PLIPA2G141pp)
   H2O + Phosphatidylglycerol (ditetradec-7-enoyl, n-C14:1) → H+ + tetradecenoate (n-C14:1) + 1-Acyl-sn-glycero-3-phosphoglycerol (n-C14:1)  (periplasm)
   Genes: ECO111_4649

182. Lysophospholipase L1 (2-acylglycerophosphoglycerol, n-C14:1) (periplasm) (LPLIPAL1G141pp)
   H2O + 1-Acyl-sn-glycero-3-phosphoglycerol (n-C14:1) → Glycerophosphoglycerol + H+ + tetradecenoate (n-C14:1)  (periplasm)
   Genes: ECO111_0529

183. cardiolipin synthase (periplasmic, n-C16:0) (CLPNS160pp)
   2 Phosphatidylglycerol (dihexadecanoyl, n-C16:0) ⇌ Glycerol + cardiolipin (tetrahexadecanoyl, n-C16:0)  (periplasm)
   Genes: ECO111_0850 or ECO111_1576

184. cardiolipin hydrolase (periplasm, n-C16:0) (CLPNH160pp)
   H2O + cardiolipin (tetrahexadecanoyl, n-C16:0) → Phosphatidylglycerol (dihexadecanoyl, n-C16:0) + 1,2-dihexadecanoyl-sn-glycerol 3-phosphate + H+  (periplasm)

185. Phosphatidate phosphatase (periplasmic, n-C16:0) (PAPA160pp), EC 3.1.3.4
   1,2-dihexadecanoyl-sn-glycerol 3-phosphate + H2O → 1,2-Diacyl-sn-glycerol (dihexadecanoyl, n-C16:0) + Phosphate  (periplasm)
   Genes: ECO111_1659

186. Phospholipase A1 (phosphatidate, n-C16:0) (periplasm) (PLIPA1A160pp), EC 3.1.1.32
   1,2-dihexadecanoyl-sn-glycerol 3-phosphate + H2O → Hexadecanoate (n-C16:0) + 2-hexadecanoyl-sn-glycerol 3-phosphate  (periplasm)
   Genes: ECO111_4649

187. Phospholipase A2 (phosphatidate, n-C16:0) (periplasm) (PLIPA2A160pp), EC 3.1.1.4
   1,2-dihexadecanoyl-sn-glycerol 3-phosphate + H2O → 1-hexadecanoyl-sn-glycerol 3-phosphate + H+ + Hexadecanoate (n-C16:0)  (periplasm)
   Genes: ECO111_4649

188. Lysophospholipase L1 (2-acylglycerophosphotidate, n-C16:0) (periplasm) (LPLIPAL1A160pp), EC 3.1.1.5
   1-hexadecanoyl-sn-glycerol 3-phosphate + H2O → Glycerol 3-phosphate + Hexadecanoate (n-C16:0) + H+  (periplasm)
   Genes: ECO111_0529

189. Phospholipase A1 (phosphatidylglycerol, n-C16:0) (periplasm) (PLIPA1G160pp)
   Phosphatidylglycerol (dihexadecanoyl, n-C16:0) + H2O → Hexadecanoate (n-C16:0) + H+ + 2-Acyl-sn-glycero-3-phosphoglycerol (n-C16:0)  (periplasm)
   Genes: ECO111_4649

190. Phospholipase A2 (phosphatidylglycerol, n-C16:0) (periplasm) (PLIPA2G160pp)
   Phosphatidylglycerol (dihexadecanoyl, n-C16:0) + H2O → H+ + 1-Acyl-sn-glycero-3-phosphoglycerol (n-C16:0) + Hexadecanoate (n-C16:0)  (periplasm)
   Genes: ECO111_4649

191. Lysophospholipase L1 (2-acylglycerophosphoglycerol, n-C16:0) (periplasm) (LPLIPAL1G160pp)
   1-Acyl-sn-glycero-3-phosphoglycerol (n-C16:0) + H2O → Glycerophosphoglycerol + Hexadecanoate (n-C16:0) + H+  (periplasm)
   Genes: ECO111_0529

192. cardiolipin synthase (periplasmic, n-C16:1) (CLPNS161pp)
   2 Phosphatidylglycerol (dihexadec-9-enoyl, n-C16:1) ⇌ Glycerol + cardiolipin (tetrahexadec-9-enoyl, n-C16:1)  (periplasm)
   Genes: ECO111_1576 or ECO111_0850

193. cardiolipin hydrolase (periplasm, n-C16:1) (CLPNH161pp)
   H2O + cardiolipin (tetrahexadec-9-enoyl, n-C16:1) → H+ + 1,2-dihexadec-9-enoyl-sn-glycerol 3-phosphate + Phosphatidylglycerol (dihexadec-9-enoyl, n-C16:1)  (periplasm)

194. Phosphatidate phosphatase (periplasmic, n-C16:1) (PAPA161pp)
   H2O + 1,2-dihexadec-9-enoyl-sn-glycerol 3-phosphate → Phosphate + 1,2-Diacyl-sn-glycerol (dihexadec-9-enoyl, n-C16:1)  (periplasm)
   Genes: ECO111_1659

195. Phospholipase A1 (phosphatidate, n-C16:1) (periplasm) (PLIPA1A161pp)
   H2O + 1,2-dihexadec-9-enoyl-sn-glycerol 3-phosphate → Hexadecenoate (n-C16:1) + 2-hexadec-9-enoyl-sn-glycerol 3-phosphate  (periplasm)
   Genes: ECO111_4649

196. Phospholipase A2 (phosphatidate, n-C16:1) (periplasm) (PLIPA2A161pp)
   H2O + 1,2-dihexadec-9-enoyl-sn-glycerol 3-phosphate → H+ + 1-hexadec-9-enoyl-sn-glycerol 3-phosphate + Hexadecenoate (n-C16:1)  (periplasm)
   Genes: ECO111_4649

197. Lysophospholipase L1 (2-acylglycerophosphotidate, n-C16:1) (periplasm) (LPLIPAL1A161pp)
   1-hexadec-9-enoyl-sn-glycerol 3-phosphate + H2O → Glycerol 3-phosphate + Hexadecenoate (n-C16:1) + H+  (periplasm)
   Genes: ECO111_0529

198. Phospholipase A1 (phosphatidylglycerol, n-C16:1) (periplasm) (PLIPA1G161pp)
   H2O + Phosphatidylglycerol (dihexadec-9-enoyl, n-C16:1) → H+ + 2-Acyl-sn-glycero-3-phosphoglycerol (n-C16:1) + Hexadecenoate (n-C16:1)  (periplasm)
   Genes: ECO111_4649

199. Phospholipase A2 (phosphatidylglycerol, n-C16:1) (periplasm) (PLIPA2G161pp)
   H2O + Phosphatidylglycerol (dihexadec-9-enoyl, n-C16:1) → H+ + 1-Acyl-sn-glycero-3-phosphoglycerol (n-C16:1) + Hexadecenoate (n-C16:1)  (periplasm)
   Genes: ECO111_4649

200. Lysophospholipase L1 (2-acylglycerophosphoglycerol, n-C16:1) (periplasm) (LPLIPAL1G161pp)
   1-Acyl-sn-glycero-3-phosphoglycerol (n-C16:1) + H2O → Glycerophosphoglycerol + Hexadecenoate (n-C16:1) + H+  (periplasm)
   Genes: ECO111_0529

201. cardiolipin synthase (periplasmic, n-C18:0) (CLPNS180pp)
   2 Phosphatidylglycerol (dioctadecanoyl, n-C18:0) ⇌ cardiolipin (tetraoctadecanoyl, n-C18:0) + Glycerol  (periplasm)
   Genes: ECO111_0850 or ECO111_1576

202. cardiolipin hydrolase (periplasm, n-C18:0) (CLPNH180pp)
   cardiolipin (tetraoctadecanoyl, n-C18:0) + H2O → Phosphatidylglycerol (dioctadecanoyl, n-C18:0) + H+ + 1,2-dioctadecanoyl-sn-glycerol 3-phosphate  (periplasm)

203. Phosphatidate phosphatase (periplasmic, n-C18:0) (PAPA180pp)
   H2O + 1,2-dioctadecanoyl-sn-glycerol 3-phosphate → 1,2-Diacyl-sn-glycerol (dioctadecanoyl, n-C18:0) + Phosphate  (periplasm)
   Genes: ECO111_1659

204. Phospholipase A1 (phosphatidate, n-C18:0) (periplasm) (PLIPA1A180pp), EC 3.1.1.32
   H2O + 1,2-dioctadecanoyl-sn-glycerol 3-phosphate → octadecanoate (n-C18:0) + 2-octadecanoyl-sn-glycerol 3-phosphate  (periplasm)
   Genes: ECO111_4649

205. Phospholipase A2 (phosphatidate, n-C18:0) (periplasm) (PLIPA2A180pp), EC 3.1.1.4
   H2O + 1,2-dioctadecanoyl-sn-glycerol 3-phosphate → H+ + 1-octadecanoyl-sn-glycerol 3-phosphate + octadecanoate (n-C18:0)  (periplasm)
   Genes: ECO111_4649

206. Lysophospholipase L1 (2-acylglycerophosphotidate, n-C18:0) (periplasm) (LPLIPAL1A180pp), EC 3.1.1.5
   H2O + 1-octadecanoyl-sn-glycerol 3-phosphate → Glycerol 3-phosphate + H+ + octadecanoate (n-C18:0)  (periplasm)
   Genes: ECO111_0529

207. Phospholipase A1 (phosphatidylglycerol, n-C18:0) (periplasm) (PLIPA1G180pp)
   Phosphatidylglycerol (dioctadecanoyl, n-C18:0) + H2O → H+ + 2-Acyl-sn-glycero-3-phosphoglycerol (n-C18:0) + octadecanoate (n-C18:0)  (periplasm)
   Genes: ECO111_4649

208. Phospholipase A2 (phosphatidylglycerol, n-C18:0) (periplasm) (PLIPA2G180pp)
   Phosphatidylglycerol (dioctadecanoyl, n-C18:0) + H2O → H+ + 1-Acyl-sn-glycero-3-phosphoglycerol (n-C18:0) + octadecanoate (n-C18:0)  (periplasm)
   Genes: ECO111_4649

209. Lysophospholipase L1 (2-acylglycerophosphoglycerol, n-C18:0) (periplasm) (LPLIPAL1G180pp)
   H2O + 1-Acyl-sn-glycero-3-phosphoglycerol (n-C18:0) → Glycerophosphoglycerol + H+ + octadecanoate (n-C18:0)  (periplasm)
   Genes: ECO111_0529

210. cardiolipin synthase (periplasmic, n-C18:1) (CLPNS181pp)
   2 Phosphatidylglycerol (dioctadec-11-enoyl, n-C18:1) ⇌ cardiolipin (tetraoctadec-11-enoyl, n-C18:1) + Glycerol  (periplasm)
   Genes: ECO111_0850 or ECO111_1576

211. cardiolipin hydrolase (periplasm, n-C18:1) (CLPNH181pp)
   H2O + cardiolipin (tetraoctadec-11-enoyl, n-C18:1) → H+ + Phosphatidylglycerol (dioctadec-11-enoyl, n-C18:1) + 1,2-dioctadec-11-enoyl-sn-glycerol 3-phosphate  (periplasm)

212. Phosphatidate phosphatase (periplasmic, n-C18:1) (PAPA181pp)
   1,2-dioctadec-11-enoyl-sn-glycerol 3-phosphate + H2O → 1,2-Diacyl-sn-glycerol (dioctadec-11-enoyl, n-C18:1) + Phosphate  (periplasm)
   Genes: ECO111_1659

213. Phospholipase A1 (phosphatidate, n-C18:1) (periplasm) (PLIPA1A181pp)
   H2O + 1,2-dioctadec-11-enoyl-sn-glycerol 3-phosphate → 2-octadec-11-enoyl-sn-glycerol 3-phosphate + octadecenoate (n-C18:1)  (periplasm)
   Genes: ECO111_4649

214. Phospholipase A2 (phosphatidate, n-C18:1) (periplasm) (PLIPA2A181pp)
   H2O + 1,2-dioctadec-11-enoyl-sn-glycerol 3-phosphate → H+ + 1-octadec-11-enoyl-sn-glycerol 3-phosphate + octadecenoate (n-C18:1)  (periplasm)
   Genes: ECO111_4649

215. Lysophospholipase L1 (2-acylglycerophosphotidate, n-C18:1) (periplasm) (LPLIPAL1A181pp)
   1-octadec-11-enoyl-sn-glycerol 3-phosphate + H2O → Glycerol 3-phosphate + H+ + octadecenoate (n-C18:1)  (periplasm)
   Genes: ECO111_0529

216. Phospholipase A1 (phosphatidylglycerol, n-C18:1) (periplasm) (PLIPA1G181pp)
   Phosphatidylglycerol (dioctadec-11-enoyl, n-C18:1) + H2O → H+ + 2-Acyl-sn-glycero-3-phosphoglycerol (n-C18:1) + octadecenoate (n-C18:1)  (periplasm)
   Genes: ECO111_4649

217. Phospholipase A2 (phosphatidylglycerol, n-C18:1) (periplasm) (PLIPA2G181pp)
   Phosphatidylglycerol (dioctadec-11-enoyl, n-C18:1) + H2O → H+ + octadecenoate (n-C18:1) + 1-Acyl-sn-glycero-3-phosphoglycerol (n-C18:1)  (periplasm)
   Genes: ECO111_4649

218. Lysophospholipase L1 (2-acylglycerophosphoglycerol, n-C18:1) (periplasm) (LPLIPAL1G181pp)
   1-Acyl-sn-glycero-3-phosphoglycerol (n-C18:1) + H2O → Glycerophosphoglycerol + H+ + octadecenoate (n-C18:1)  (periplasm)
   Genes: ECO111_0529

219. phosphatidylglycerol phosphate phosphatase (periplasm, n-C14:0) (PGPP140pp)
   H2O + Phosphatidylglycerophosphate (ditetradecanoyl, n-C14:0) → Phosphate + Phosphatidylglycerol (ditetradecanoyl, n-C14:0)  (periplasm)
   Genes: ECO111_0448 or ECO111_1659

220. phosphatidylglycerol phosphate phosphatase (periplasm, n-C14:1) (PGPP141pp)
   H2O + Phosphatidylglycerophosphate (ditetradec-7-enoyl, n-C14:1) → Phosphate + Phosphatidylglycerol (ditetradec-7-enoyl, n-C14:1)  (periplasm)
   Genes: ECO111_0448 or ECO111_1659

221. phosphatidylglycerol phosphate phosphatase (periplasm, n-C16:0) (PGPP160pp), EC 3.1.3.27
   Phosphatidylglycerophosphate (dihexadecanoyl, n-C16:0) + H2O → Phosphatidylglycerol (dihexadecanoyl, n-C16:0) + Phosphate  (periplasm)
   Genes: ECO111_0448 or ECO111_1659

222. phosphatidylglycerol phosphate phosphatase (periplasm, n-C16:1) (PGPP161pp), EC 3.1.3.27
   Phosphatidylglycerophosphate (dihexadec-9-enoyl, n-C16:1) + H2O → Phosphate + Phosphatidylglycerol (dihexadec-9-enoyl, n-C16:1)  (periplasm)
   Genes: ECO111_0448 or ECO111_1659

223. phosphatidylglycerol phosphate phosphatase (periplasm, n-C18:0) (PGPP180pp), EC 3.1.3.27
   Phosphatidylglycerophosphate (dioctadecanoyl, n-C18:0) + H2O → Phosphatidylglycerol (dioctadecanoyl, n-C18:0) + Phosphate  (periplasm)
   Genes: ECO111_0448 or ECO111_1659

224. phosphatidylglycerol phosphate phosphatase (periplasm, n-C18:1) (PGPP181pp), EC 3.1.3.27
   Phosphatidylglycerophosphate (dioctadec-11-enoyl, n-C18:1) + H2O → Phosphate + Phosphatidylglycerol (dioctadec-11-enoyl, n-C18:1)  (periplasm)
   Genes: ECO111_0448 or ECO111_1659

225. Phospholipase A1 (phosphatidylethanolamine, n-C12:0) (periplasm) (PLIPA1E120pp)
   H2O + phosphatidylethanolamine (didodecanoyl, n-C12:0) → H+ + Dodecanoate (n-C12:0) + 2-Acyl-sn-glycero-3-phosphoethanolamine (n-C12:0)  (periplasm)
   Genes: ECO111_4649

226. Phospholipase A1 (phosphatidylethanolamine, n-C14:0) (periplasm) (PLIPA1E140pp)
   phosphatidylethanolamine (ditetradecanoyl, n-C14:0) + H2O → 2-Acyl-sn-glycero-3-phosphoethanolamine (n-C14:0) + H+ + tetradecanoate (n-C14:0)  (periplasm)
   Genes: ECO111_4649

227. Phospholipase A1 (phosphatidylethanolamine, n-C14:1) (periplasm) (PLIPA1E141pp)
   H2O + phosphatidylethanolamine (ditetradec-7-enoyl, n-C14:1) → H+ + tetradecenoate (n-C14:1) + 2-Acyl-sn-glycero-3-phosphoethanolamine (n-C14:1)  (periplasm)
   Genes: ECO111_4649

228. Phospholipase A1 (phosphatidylethanolamine, n-C16:0) (periplasm) (PLIPA1E160pp), EC 3.1.1.32
   phosphatidylethanolamine (dihexadecanoyl, n-C16:0) + H2O → Hexadecanoate (n-C16:0) + H+ + 2-Acyl-sn-glycero-3-phosphoethanolamine (n-C16:0)  (periplasm)
   Genes: ECO111_4649

229. Phospholipase A1 (phosphatidylethanolamine, n-C16:1) (periplasm) (PLIPA1E161pp)
   phosphatidylethanolamine (dihexadec-9enoyl, n-C16:1) + H2O → H+ + 2-Acyl-sn-glycero-3-phosphoethanolamine (n-C16:1) + Hexadecenoate (n-C16:1)  (periplasm)
   Genes: ECO111_4649

230. Phospholipase A1 (phosphatidylethanolamine, n-C18:0) (periplasm) (PLIPA1E180pp), EC 3.1.1.32
   phosphatidylethanolamine (dioctadecanoyl, n-C18:0) + H2O → H+ + 2-Acyl-sn-glycero-3-phosphoethanolamine (n-C18:0) + octadecanoate (n-C18:0)  (periplasm)
   Genes: ECO111_4649

231. Phospholipase A1 (phosphatidylethanolamine, n-C18:1) (periplasm) (PLIPA1E181pp)
   phosphatidylethanolamine (dioctadec-11-enoyl, n-C18:1) + H2O → 2-Acyl-sn-glycero-3-phosphoethanolamine (n-C18:1) + H+ + octadecenoate (n-C18:1)  (periplasm)
   Genes: ECO111_4649

232. Phospholipase A2 (phosphatidylethanolamine, n-C12:0) (periplasm) (PLIPA2E120pp)
   phosphatidylethanolamine (didodecanoyl, n-C12:0) + H2O → 1-Acyl-sn-glycero-3-phosphoethanolamine (n-C12:0) + H+ + Dodecanoate (n-C12:0)  (periplasm)
   Genes: ECO111_4649

233. Lysophospholipase L1 (2-acylglycerophosphoethanolamine, n-C12:0) (periplasm) (LPLIPAL1E120pp)
   1-Acyl-sn-glycero-3-phosphoethanolamine (n-C12:0) + H2O → sn-Glycero-3-phosphoethanolamine + H+ + Dodecanoate (n-C12:0)  (periplasm)
   Genes: ECO111_0529

234. Glycerophosphodiester phosphodiesterase (Glycerophosphoethanolamine) (GPDDA2pp), EC 3.1.4.2, 3.1.4.46
   sn-Glycero-3-phosphoethanolamine + H2O → Glycerol 3-phosphate + Ethanolamine + H+  (periplasm)
   Genes: ECO111_2991

235. Phospholipase A2 (phosphatidylethanolamine, n-C14:0) (periplasm) (PLIPA2E140pp)
   phosphatidylethanolamine (ditetradecanoyl, n-C14:0) + H2O → H+ + 1-Acyl-sn-glycero-3-phosphoethanolamine (n-C14:0) + tetradecanoate (n-C14:0)  (periplasm)
   Genes: ECO111_4649

236. Lysophospholipase L1 (2-acylglycerophosphoethanolamine, n-C14:0) (periplasm) (LPLIPAL1E140pp)
   1-Acyl-sn-glycero-3-phosphoethanolamine (n-C14:0) + H2O → sn-Glycero-3-phosphoethanolamine + H+ + tetradecanoate (n-C14:0)  (periplasm)
   Genes: ECO111_0529

237. Phospholipase A2 (phosphatidylethanolamine, n-C14:1) (periplasm) (PLIPA2E141pp)
   H2O + phosphatidylethanolamine (ditetradec-7-enoyl, n-C14:1) → H+ + tetradecenoate (n-C14:1) + 1-Acyl-sn-glycero-3-phosphoethanolamine (n-C14:1)  (periplasm)
   Genes: ECO111_4649

238. Lysophospholipase L1 (2-acylglycerophosphoethanolamine, n-C14:1) (periplasm) (LPLIPAL1E141pp)
   H2O + 1-Acyl-sn-glycero-3-phosphoethanolamine (n-C14:1) → sn-Glycero-3-phosphoethanolamine + H+ + tetradecenoate (n-C14:1)  (periplasm)
   Genes: ECO111_0529

239. Phospholipase A2 (phosphatidylethanolamine, n-C16:0) (periplasm) (PLIPA2E160pp)
   phosphatidylethanolamine (dihexadecanoyl, n-C16:0) + H2O → Hexadecanoate (n-C16:0) + H+ + 1-Acyl-sn-glycero-3-phosphoethanolamine (n-C16:0)  (periplasm)
   Genes: ECO111_4649

240. Lysophospholipase L1 (2-acylglycerophosphoethanolamine, n-C16:0) (periplasm) (LPLIPAL1E160pp)
   1-Acyl-sn-glycero-3-phosphoethanolamine (n-C16:0) + H2O → Hexadecanoate (n-C16:0) + sn-Glycero-3-phosphoethanolamine + H+  (periplasm)
   Genes: ECO111_0529

241. Phospholipase A2 (phosphatidylethanolamine, n-C16:1) (periplasm) (PLIPA2E161pp)
   phosphatidylethanolamine (dihexadec-9enoyl, n-C16:1) + H2O → H+ + Hexadecenoate (n-C16:1) + 1-Acyl-sn-glycero-3-phosphoethanolamine (n-C16:1)  (periplasm)
   Genes: ECO111_4649

242. Lysophospholipase L1 (2-acylglycerophosphoethanolamine, n-C16:1) (periplasm) (LPLIPAL1E161pp)
   H2O + 1-Acyl-sn-glycero-3-phosphoethanolamine (n-C16:1) → Hexadecenoate (n-C16:1) + sn-Glycero-3-phosphoethanolamine + H+  (periplasm)
   Genes: ECO111_0529

243. Phospholipase A2 (phosphatidylethanolamine, n-C18:0) (periplasm) (PLIPA2E180pp)
   phosphatidylethanolamine (dioctadecanoyl, n-C18:0) + H2O → H+ + 1-Acyl-sn-glycero-3-phosphoethanolamine (n-C18:0) + octadecanoate (n-C18:0)  (periplasm)
   Genes: ECO111_4649

244. Lysophospholipase L1 (2-acylglycerophosphoethanolamine, n-C18:0) (periplasm) (LPLIPAL1E180pp)
   1-Acyl-sn-glycero-3-phosphoethanolamine (n-C18:0) + H2O → sn-Glycero-3-phosphoethanolamine + H+ + octadecanoate (n-C18:0)  (periplasm)
   Genes: ECO111_0529

245. Phospholipase A2 (phosphatidylethanolamine, n-C18:1) (periplasm) (PLIPA2E181pp)
   phosphatidylethanolamine (dioctadec-11-enoyl, n-C18:1) + H2O → H+ + 1-Acyl-sn-glycero-3-phosphoethanolamine (n-C18:1) + octadecenoate (n-C18:1)  (periplasm)
   Genes: ECO111_4649

246. Lysophospholipase L1 (2-acylglycerophosphoethanolamine, n-C18:1) (periplasm) (LPLIPAL1E181pp)
   1-Acyl-sn-glycero-3-phosphoethanolamine (n-C18:1) + H2O → sn-Glycero-3-phosphoethanolamine + H+ + octadecenoate (n-C18:1)  (periplasm)
   Genes: ECO111_0529